Tricarboxylic acid cycle and glyoxylate/dicarboxylate metabolism in Homo sapiens
Subsystem of Generic genome-scale metabolic model of Homo sapiens (saracardoso/Metabolic_Models), a genome-scale metabolic model of Homo sapiens. It holds 47 reactions and 53 genes.

1. HMR_4111, EC 1.1.1.42
   H+ + oxalosuccinate => AKG + CO2  (cytosol)
   Genes: IDH1 or IDH2
   Evidence: PMID 16489927, 9866202

2. HMR_4112, EC 1.1.1.42
   H+ + oxalosuccinate => AKG + CO2  (mitochondria)
   Genes: IDH1 or IDH2
   Evidence: PMID 16489927, 9866202

3. HMR_4209, EC 1.2.4.2
   AKG + H+ + thiamin-PP => 3-carboxy-1-hydroxypropyl-ThPP + CO2  (mitochondria)
   Genes: OGDH or DHTKD1 or OGDHL
   Evidence: PMID 10676873, 3207422

4. HMR_6413, EC 1.2.4.2
   3-carboxy-1-hydroxypropyl-ThPP + lipoamide => S-succinyldihydrolipoamide + thiamin-PP  (mitochondria)
   Genes: OGDH or DHTKD1 or OGDHL
   Evidence: PMID 10676873

5. HMR_6414, EC 2.3.1.61
   CoA + S-succinyldihydrolipoamide <=> dihydrolipoamide + succinyl-CoA  (mitochondria)
   Genes: DLST
   Evidence: PMID 8076640, 9620315

6. HMR_3787, EC 2.8.3.5
   acetoacetate + succinyl-CoA => acetoacetyl-CoA + succinate  (mitochondria)
   Genes: OXCT1 or OXCT2
   Evidence: PMID 8751852

7. HMR_4147, EC 6.2.1.4
   CoA + GTP + succinate <=> GDP + Pi + succinyl-CoA  (mitochondria)
   Genes: (SUCLG1 and SUCLG2) or (SUCLA2 and SUCLG1)
   Evidence: PMID 2943604, 3422742, 3956747, 9765291

8. HMR_4152, EC 6.2.1.5
   ADP + Pi + succinyl-CoA <=> ATP + CoA + succinate  (mitochondria)
   Genes: (SUCLG1 and SUCLG2) or (SUCLA2 and SUCLG1)
   Evidence: PMID 2943604, 3956747, 9765291

9. HMR_4652, EC 1.3.5.1
   fumarate + ubiquinol <=> succinate + ubiquinone  (mitochondria)
   Genes: SDHA and SDHB and SDHC and SDHD
   Evidence: PMID 2843227

10. HMR_8743, EC 1.3.5.1
   FADH2 + fumarate <=> FAD + succinate  (mitochondria)
   Genes: SDHA and SDHB and SDHC and SDHD

11. HMR_5297, EC 1.2.4.2
   AKG + CoA + NAD+ => CO2 + NADH + succinyl-CoA  (mitochondria)
   Genes: DLD and OGDH and DLST
   Evidence: PMID 18004749, 18206986, 3207422

12. HMR_6411, EC 1.2.4.2
   AKG + H+ + lipoamide => CO2 + S-succinyldihydrolipoamide  (mitochondria)
   Genes: OGDH or DHTKD1 or OGDHL
   Evidence: PMID 10676873

13. HMR_4113, EC 1.1.1.42
   H+ + oxalosuccinate => AKG + CO2  (peroxisome)
   Genes: IDH1 or IDH2
   Evidence: PMID 16489927, 9866202

14. HMR_4149, EC 2.3.3.8
   ATP + citrate + CoA => acetyl-CoA + ADP + OAA + Pi  (cytosol)
   Genes: ACLY
   Evidence: PMID 1371749, 7417478

15. HMR_4139, EC 1.1.1.37
   H+ + NADH + OAA <=> malate + NAD+  (cytosol)
   Genes: MDH1 or MDH1B
   Evidence: PMID 6625603, 7305925

16. HMR_4408, EC 4.2.1.2
   fumarate + H2O <=> malate  (cytosol)
   Genes: FH
   Evidence: PMID 7287666

17. HMR_4410, EC 4.2.1.2
   fumarate + H2O <=> malate  (mitochondria)
   Genes: FH
   Evidence: PMID 7287666

18. HMR_4141, EC 1.1.1.37
   H+ + NADH + OAA <=> malate + NAD+  (mitochondria)
   Genes: MDH2
   Evidence: PMID 6625603, 7305925

19. HMR_4454, EC 4.2.1.3
   citrate <=> isocitrate  (cytosol)
   Genes: ACO1 or IREB2
   Evidence: PMID 15263083, 16511074

20. HMR_0710, EC 1.1.1.42
   isocitrate + NADP+ => AKG + CO2 + NADPH  (cytosol)
   Genes: IDH1 or IDH2
   Evidence: PMID 10521434, 15173171

21. HMR_4585, EC 1.1.1.42
   H+ + NADPH + oxalosuccinate <=> isocitrate + NADP+  (cytosol)
   Genes: IDH1 or IDH2
   Evidence: PMID 10521434, 16489927, 9866202

22. HMR_4458, EC 4.2.1.3
   cis-aconitate + H2O <=> citrate  (mitochondria)
   Genes: ACO2 or ACO1
   Evidence: PMID 15263083, 16511074

23. HMR_4145, EC 2.3.3.1, 2.3.3.3
   citrate + CoA + H+ <=> acetyl-CoA + H2O + OAA  (mitochondria)
   Genes: CS
   Evidence: PMID 12549038

24. HMR_4456, EC 4.2.1.3
   citrate <=> isocitrate  (mitochondria)
   Genes: ACO2 or ACO1
   Evidence: PMID 15263083, 16511074

25. HMR_3957, EC 1.1.1.41
   isocitrate + NAD+ => AKG + CO2 + NADH  (mitochondria)
   Genes: IDH3G or IDH3B or IDH3A

26. HMR_3958, EC 1.1.1.42
   isocitrate + NADP+ => AKG + CO2 + NADPH  (mitochondria)
   Genes: IDH1 or IDH2

27. HMR_4586, EC 1.1.1.42
   H+ + NADPH + oxalosuccinate <=> isocitrate + NADP+  (mitochondria)
   Genes: IDH1 or IDH2
   Evidence: PMID 10521434, 16489927, 9866202

28. HMR_4588, EC 1.1.1.42
   H+ + NADH + oxalosuccinate <=> isocitrate + NAD+  (mitochondria)
   Genes: IDH1 or IDH2
   Evidence: PMID 10521434, 16489927, 18484410, 9866202

29. HMR_4589, EC 4.2.1.3
   cis-aconitate + H2O <=> isocitrate  (mitochondria)
   Genes: ACO2 or ACO1
   Evidence: PMID 15263083, 16511074

30. HMR_5294, EC 4.1.-.-
   citrate => acetate + OAA  (mitochondria)
   Genes: CLYBL
   Evidence: PMID 11741334

31. HMR_4465, EC 1.1.1.79, 1.1.1.81
   H+ + hydroxypyruvate + NADPH => glycerate + NADP+  (cytosol)
   Genes: GRHPR
   Evidence: PMID 2689175, 4835376, 8120891, 9463747

32. HMR_8781
   ATP + glycerate => 2-phospho-D-glycerate + ADP + H+  (cytosol)

33. HMR_4587, EC 1.1.1.42
   H+ + NADPH + oxalosuccinate <=> isocitrate + NADP+  (peroxisome)
   Genes: IDH1 or IDH2
   Evidence: PMID 10521434, 16489927, 9866202

34. HMR_7706, EC 1.1.3.15
   glycolate + O2 => glyoxalate + H2O2  (peroxisome)
   Genes: HAO1 or HAO2

35. HMR_7704, EC 1.1.3.15
   glyoxalate + H2O + O2 => H+ + H2O2 + oxalate  (peroxisome)
   Genes: HAO1 or HAO2

36. HMR_8772, EC 2.7.1.3
   ATP + D-xylulose => ADP + D-xylulose-1-phosphate + H+  (cytosol)
   Genes: KHK

37. HMR_8773, EC 4.1.2.13
   D-xylulose-1-phosphate <=> DHAP + glycolaldehyde  (cytosol)
   Genes: ALDOC or ALDOB or ALDOA or LOC112694756

38. HMR_8775, EC 1.2.1.4, 1.2.1.5
   glycolaldehyde + H2O + NAD+ => glycolate + 2 H+ + NADH  (cytosol)
   Genes: ALDH3B1 or ALDH3A2 or ALDH3A1 or ALDH3B2 or ALDH9A1 or ALDH7A1 or ALDH1A3

39. HMR_8774
   H+ + hydroxypyruvate => CO2 + glycolaldehyde  (cytosol)

40. HMR_8777
   H+ + hydroxypyruvate => CO2 + glycolaldehyde  (mitochondria)

41. HMR_8778, EC 1.2.1.3
   glycolaldehyde + H2O + NAD+ => glycolate + 2 H+ + NADH  (mitochondria)
   Genes: ALDH3A2 or ALDH2 or ALDH1B1 or ALDH9A1 or ALDH7A1

42. HMR_8779
   glyoxalate + H+ + NADPH => glycolate + NADP+  (mitochondria)
   Genes: GRHPR

43. HMR_8780, EC 1.1.1.27
   glyoxalate + H2O + NAD+ => 2 H+ + NADH + oxalate  (cytosol)
   Genes: LDHB or UEVLD or LDHC or LDHAL6A or LDHD or LDHAL6B

44. HMR_8782, EC 1.1.1.79, 1.1.1.81
   H+ + hydroxypyruvate + NADH => glycerate + NAD+  (cytosol)
   Genes: GRHPR

45. Hydroxypyruvate Reductase (NADH), EC 1.1.1.27
   3 H+ + 2 hydroxypyruvate + NADH => NAD+ + 2 (S)-Glycerate  (cytosol)
   Genes: (LDHB and LDHA) or LDHB or LDHA or LDHC or LDHAL6A or LDHD or LDHAL6B
   Evidence: PMID 14635115, 5635456

46. Malate Dehydrogenase, Peroxisomal
   NAD+ + malate <=> H+ + NADH + OAA  (peroxisome)
   Evidence: PMID 17173541

47. Citrate Lyase, EC 4.1.3.6
   citrate => acetate + OAA  (cytosol)
   Genes: CLYBL
   Evidence: PMID 11741334

Genes: IDH1, IDH2, OXCT1, OXCT2, IDH3G, IDH3B, IDH3A, MDH1, MDH1B, MDH2, CS, SUCLG1, SUCLG2, SUCLA2, ACLY, OGDH, DHTKD1, OGDHL, FH, ACO1, IREB2, ACO2, GRHPR, SDHA, SDHB, SDHC, SDHD, CLYBL, DLD, DLST, HAO1, HAO2, KHK, ALDOC, ALDOB, ALDOA, LOC112694756, ALDH3B1, ALDH3A2, ALDH3A1, ALDH3B2, ALDH9A1, ALDH7A1, ALDH1A3, ALDH2, ALDH1B1, LDHB, UEVLD, LDHC, LDHAL6A, LDHD, LDHAL6B, LDHA